One subsystem of Path2Models BMID000000140935, a genome-scale metabolic model of Oceanobacillus iheyensis (strain DSM 14371 / JCM 11309 / KCTC 3954 / HTE831): 23 reactions and 31 genes.
The model assigns no subsystems; reactions are grouped by the KEGG pathway of their KEGG reaction, so a group may be only a fragment of its pathway. Arrows are two-way because the pipeline did not curate directions.

1. alpha-D-Glucose 6-phosphate ketol-isomerase, EC 5.3.1.9
   beta-D-fructofuranose 6-phosphate(2-) <=> alpha-D-glucose 6-phosphate(2-)  (intracellular)
   Genes: OB2336 or MetaCyc_GI2A_2419_MONOMER

2. alpha-D-Glucose 1-phosphate 1,6-phosphomutase, EC 5.4.2.10, 5.4.2.2, 5.4.2.5, 5.4.2.6, 5.4.2.8
   alpha-D-glucose 6-phosphate(2-) <=> alpha-D-glucose 1-phosphate(2-)  (intracellular)
   Genes: OB3037 or MetaCyc_GI2A_274_MONOMER

3. UTP:alpha-D-glucose-1-phosphate uridylyltransferase, EC 2.7.7.9
   H(+) + diphosphate(3-) + UDP-D-glucose(2-) <=> H(+) + UTP (3-) + alpha-D-glucose 1-phosphate(2-)  (intracellular)
   Genes: OB2894 or OB2930 or MetaCyc_GI2A_2984_MONOMER or MetaCyc_GI2A_3020_MONOMER

4. ATP:alpha-D-glucose-1-phosphate adenylyltransferase, EC 2.7.7.27
   H(+) + ATP + alpha-D-glucose 1-phosphate(2-) <=> diphosphate(3-) + ADP-D-glucose  (intracellular)
   Genes: OB0407 or OB0408 or MetaCyc_GI2A_454_MONOMER

5. ADP-glucose:1,4-alpha-D-glucan 4-alpha-D-glucosyltransferase, EC 2.4.1.21
   linear maltodextrin + ADP <=> ADP-D-glucose + linear maltodextrin  (intracellular)
   Genes: OB0409

6. 1,4-alpha-D-Glucan:1,4-alpha-D-glucan 6-alpha-D-(1,4-alpha-D-glucano)-transferase, EC 2.4.1.18
   linear maltodextrin <=> starch  (intracellular)
   Genes: OB0406

7. 1,4-alpha-D-Glucan:orthophosphate alpha-D-glucosyltransferase, EC 2.4.1.1
   linear maltodextrin + alpha-D-glucose 1-phosphate(2-) <=> starch + phosphate  (intracellular)
   Genes: OB0410

8. 1,4-alpha-D-Glucan glucohydrolase, EC 3.2.1.10, 3.2.1.3
   starch + H2O <=> starch + alpha-D-glucose  (intracellular)
   Genes: OB2556

9. ATP:alpha-D-glucose 6-phosphotransferase, EC 2.7.1.1, 2.7.1.2
   H(+) + alpha-D-glucose 6-phosphate(2-) + ADP <=> ATP + alpha-D-glucose  (intracellular)
   Genes: OB1919

10. D-Glucoside glucohydrolase, EC 3.2.1.21
   H2O + D-glucoside <=> a primary alcohol + alpha-D-glucose  (intracellular)
   Genes: OB0779

11. Isomaltose 6-alpha-D-glucanohydrolase, EC 3.2.1.10, 3.2.1.21
   H2O + isomaltose <=> D-glucopyranose + alpha-D-glucose  (intracellular)
   Genes: OB2556 or MetaCyc_GI2A_2642_MONOMER

12. alpha-D-Glucose 6-phosphate phosphohydrolase, EC 3.1.3.9
   H2O + alpha-D-glucose 6-phosphate(2-) <=> phosphate + alpha-D-glucose  (intracellular)
   Genes: OB1919

13. Cyclomaltodextrin dextrin-hydrolase (decyclizing), EC 3.2.1.54
   H2O + Cyclomaltodextrin <=> linear maltodextrin  (intracellular)
   Genes: OB2561

14. UDP-glucose:NAD+ 6-oxidoreductase, EC 1.1.1.22
   H2O + UDP-D-glucose(2-) + 2 NAD(+) <=> 3 H(+) + 2 NADH(2-) + UDP-alpha-D-glucuronate(3-)  (intracellular)
   Genes: OB2884 or OB2929 or MetaCyc_GI2A_2974_MONOMER

15. ATP:D-fructose 6-phosphotransferase, EC 2.7.1.1, 2.7.1.4
   H(+) + ADP + beta-D-fructofuranose 6-phosphate(2-) <=> beta-D-fructofuranose + ATP  (intracellular)
   Genes: OB2757 or MetaCyc_GI2A_1995_MONOMER

16. protein-Npi-phospho-L-histidine:sugar phosphotransferase, EC 2.7.1.69
   2 H(+) + Sucrose 6-phosphate + Protein histidine <=> sucrose + Protein N(pi)-phospho-L-histidine  (intracellular)
   Genes: OB0615

17. R02780, EC 2.7.1.69
   2 H(+) + alpha,alpha-trehalose 6-phosphate(2-) + Protein histidine <=> alpha,alpha-trehalose + Protein N(pi)-phospho-L-histidine  (intracellular)
   Genes: OB2758

18. Protein-N(pai)-phosphohistidine:sugar N(pai)-phosphotransferase, EC 2.7.1.69
   2 H(+) + maltose 6'-phosphate(2-) + Protein histidine <=> maltose + Protein N(pi)-phospho-L-histidine  (intracellular)
   Genes: OB2758

19. beta-D-Glucose 1-phosphate 1,6-phosphomutase, EC 5.4.2.6
   beta-D-glucose 1-phosphate(2-) <=> beta-D-glucose 6-phosphate(2-)  (intracellular)

20. 1,4-beta-D-Glucan glucohydrolase, EC 3.2.1.21
   H2O + Cellulose <=> beta-D-glucose + Cellulose  (intracellular)
   Genes: OB0779

21. cellobiose glucohydrolase, EC 3.2.1.21
   H2O + cellobiose <=> 2 beta-D-glucose  (intracellular)
   Genes: OB0779

22. 1,4-(1,3;1,4)-beta-D-Glucan 4-glucanohydrolase, EC 3.2.1.4, 3.2.1.91
   H2O + Cellulose <=> cellobiose + Cellulose  (intracellular)
   Genes: OB0772 or OB2238 or OB2332

23. D-xylose xylohydrolase, EC 3.2.1.37
   H2O + 1,4-beta-D-Xylan <=> D-xylose + 1,4-beta-D-Xylan  (intracellular)
   Genes: OB2087 or OB3125

Genes: OB2336, MetaCyc_GI2A_2419_MONOMER, OB3037, MetaCyc_GI2A_274_MONOMER, OB1919, OB2894, OB2930, MetaCyc_GI2A_2984_MONOMER, MetaCyc_GI2A_3020_MONOMER, OB2884, OB2929, MetaCyc_GI2A_2974_MONOMER, OB2757, MetaCyc_GI2A_1995_MONOMER, OB0779, OB2087, OB3125, OB0772, OB2238, OB2332, OB0615, OB0407, OB0408, MetaCyc_GI2A_454_MONOMER, OB0406, OB2561, OB0410, OB0409, OB2556, MetaCyc_GI2A_2642_MONOMER, OB2758

Subsystem: Starch and sucrose metabolism